One subsystem of NT5024 (franciscozorrilla/melanie_screen_GEMs), a genome-scale metabolic model of an organism or community that the file does not name: 9 reactions.
The model file names no subsystems; reactions are grouped by the subsystem or pathway that their identifiers have in BiGG, VMH, KEGG or MetaCyc, so a group may be only a fragment of its pathway.

1. FASm220
   3 H+ + (S)-Methylmalonyl-CoA + 2 Nicotinamide adenine dinucleotide phosphate - reduced + Arachidic acid → CO2 + Coenzyme A + H2O + 2 Nicotinamide adenine dinucleotide phosphate + Methyl behenic acid  (cytosol)

2. FASm240
   3 H+ + (S)-Methylmalonyl-CoA + 2 Nicotinamide adenine dinucleotide phosphate - reduced + Methyl behenic acid → CO2 + Coenzyme A + H2O + 2 Nicotinamide adenine dinucleotide phosphate + Dimethyl lignoceric acid  (cytosol)

3. FASm260
   3 H+ + (S)-Methylmalonyl-CoA + 2 Nicotinamide adenine dinucleotide phosphate - reduced + Dimethyl lignoceric acid → CO2 + Coenzyme A + H2O + 2 Nicotinamide adenine dinucleotide phosphate + Tri-methyl hexacosanoate  (cytosol)

4. FASm280
   3 H+ + (S)-Methylmalonyl-CoA + 2 Nicotinamide adenine dinucleotide phosphate - reduced + Tri-methyl hexacosanoate → CO2 + Coenzyme A + H2O + 2 Nicotinamide adenine dinucleotide phosphate + Tetra-methyl octacosanoate  (cytosol)

5. PDIMAS
   2 H+ + 2 Tetra-methyl octacosanoate + Phthiocerol A → 2 H2O + Phthiocerol dimycocerosate A (Mtb)  (cytosol)

6. PREPTHS
   14 H+ + 2 Malonyl-CoA + 2 (S)-Methylmalonyl-CoA + 10 Nicotinamide adenine dinucleotide phosphate - reduced + Eicosanoyl-ACP (n-C20:0) → 2 CO2 + 4 Coenzyme A + 5 H2O + 10 Nicotinamide adenine dinucleotide phosphate + Phthiocerol precursor bound ACP  (cytosol)

7. PREPHACPH
   H2O + Phthiocerol precursor bound ACP → Acyl carrier protein + H+ + Phthiocerol precursor  (cytosol)

8. PHTHDLS
   H+ + Phthiocerol precursor → CO2 + Phthiodolone  (cytosol)

9. PHTHS
   S-Adenosyl-L-methionine + Nicotinamide adenine dinucleotide phosphate - reduced + Phthiodolone → S-Adenosyl-L-homocysteine + Nicotinamide adenine dinucleotide phosphate + Phthiocerol A  (cytosol)

Subsystem: Membrane Metabolism